One subsystem of AGORA 1.03 Dorea formicigenerans ATCC 27755, a genome-scale metabolic model of Dorea formicigenerans ATCC 27755: 11 reactions and 11 genes.

1. adenylsuccinate lyase, EC 4.3.2.2
   N6-(1,2-Dicarboxyethyl)-AMP <-> AMP + Fumarate  (cytosol)
   Genes: 411461.4.peg.585

2. adenylosuccinate lyase, EC 4.3.2.2
   (S)-2-[5-Amino-1-(5-phospho-D-ribosyl)imidazole-4-carboxamido]succinate <-> 5-Amino-1-(5-Phospho-D-ribosyl)imidazole-4-carboxamide + Fumarate  (cytosol)
   Genes: 411461.4.peg.585

3. Phosphoribosylaminoimidazolecarboxamide Formyltransferase, EC 2.1.2.3
   10-Formyltetrahydrofolate + 5-Amino-1-(5-Phospho-D-ribosyl)imidazole-4-carboxamide <-> 5-Formamido-1-(5-phospho-D-ribosyl)imidazole-4-carboxamide + 5,6,7,8-Tetrahydrofolate  (cytosol)
   Genes: 411461.4.peg.2321

4. IMP Cyclohydrolase, EC 2.1.2.3, 3.5.4.10
   H2O + IMP <-> 5-Formamido-1-(5-phospho-D-ribosyl)imidazole-4-carboxamide  (cytosol)
   Genes: 411461.4.peg.2322

5. Glutamine Phosphoribosyldiphosphate Amidotransferase, EC 2.4.2.14
   L-glutamine + H2O + 5-Phospho-alpha-D-ribose 1-diphosphate -> L-glutamate(1-) + Diphosphate + 5-Phospho-beta-D-ribosylamine  (cytosol)
   Genes: 411461.4.peg.250 or 411461.4.peg.586

6. phosphoribosylglycinamide synthetase
   ATP + Glycine + 5-Phospho-beta-D-ribosylamine -> ADP + N1-(5-Phospho-D-ribosyl)glycinamide + H+ + phosphate  (cytosol)
   Genes: 411461.4.peg.2267

7. phosphoribosylglycinamide formyltransferase, irreversible
   10-Formyltetrahydrofolate + N1-(5-Phospho-D-ribosyl)glycinamide -> N2-Formyl-N1-(5-phospho-D-ribosyl)glycinamide + H+ + 5,6,7,8-Tetrahydrofolate  (cytosol)
   Genes: 411461.4.peg.2268

8. Phosphoribosylformylglycinamidine Synthase, EC 6.3.5.3
   ATP + N2-Formyl-N1-(5-phospho-D-ribosyl)glycinamide + L-glutamine + H2O -> ADP + 2-(Formamido)-N1-(5-phospho-D-ribosyl)acetamidine + L-glutamate(1-) + H+ + phosphate  (cytosol)
   Genes: 411461.4.peg.699

9. phosphoribosylaminoimidazole synthase, EC 6.3.3.1
   ATP + 2-(Formamido)-N1-(5-phospho-D-ribosyl)acetamidine -> ADP + 5-amino-1-(5-phospho-D-ribosyl)imidazole + 2 H+ + phosphate  (cytosol)
   Genes: 411461.4.peg.2269

10. Phosphoribosylaminoimidazole carboxylase
   5-amino-1-(5-phospho-D-ribosyl)imidazole + ATP + Bicarbonate -> 5-amino-1-(5-phospho-D-ribosyl)imidazole-4-carboxylate + ADP + H+ + phosphate  (cytosol)
   Genes: 411461.4.peg.2270

11. phosphoribosylaminoimidazolesuccinocarboxamide synthase, EC 6.3.2.6
   5-amino-1-(5-phospho-D-ribosyl)imidazole-4-carboxylate + L-aspartate(1-) + ATP -> (S)-2-[5-Amino-1-(5-phospho-D-ribosyl)imidazole-4-carboxamido]succinate + ADP + H+ + phosphate  (cytosol)
   Genes: 411461.4.peg.404

Genes: 411461.4.peg.585, 411461.4.peg.2321, 411461.4.peg.2270, 411461.4.peg.2268, 411461.4.peg.250, 411461.4.peg.586, 411461.4.peg.2322, 411461.4.peg.2267, 411461.4.peg.2269, 411461.4.peg.404, 411461.4.peg.699

Subsystem: Purine synthesis